One subsystem of Path2Models BMID000000140649, a genome-scale metabolic model of Desulfohalobium retbaense (strain DSM 5692): 12 reactions and 19 genes.
The model assigns no subsystems; reactions are grouped by the KEGG pathway of their KEGG reaction, so a group may be only a fragment of its pathway. Arrows are two-way because the pipeline did not curate directions.

1. L-Phenylalanine:2-oxoglutarate aminotransferase, EC 2.6.1.1, 2.6.1.24, 2.6.1.42, 2.6.1.5, 2.6.1.57, 2.6.1.58, 2.6.1.60, 2.6.1.7, 2.6.1.9
   2-oxoglutarate + L-phenylalanine <-> keto-phenylpyruvate + L-glutamate  (intracellular)
   Genes: Dret_2197 or Dret_0079 or Dret_2027 or MetaCyc_GHRJ_1168_MONOMER or MetaCyc_GHRJ_2070_MONOMER

2. D-Phenylalanine:2-oxoglutarate aminotransferase, EC 2.6.1.21
   2-oxoglutarate + D-phenylalanine zwitterion <-> keto-phenylpyruvate + D-glutamate  (intracellular)
   Genes: Dret_1208

3. L-phenylalanine:NAD+ oxidoreductase (deaminating), EC 1.4.1.20, 1.4.1.9
   H2O + NAD(+) + L-phenylalanine <-> H(+) + NADH(2-) + NH4(+) + keto-phenylpyruvate  (intracellular)
   Genes: Dret_0079 or Dret_2027 or Dret_2197

4. (S)-3-hydroxyacyl-CoA:NAD+ oxidoreductase, EC 1.1.1.157, 1.1.1.35
   H(+) + NADH(2-) + 3-oxoadipyl-CoA(5-) <-> 3-hydroxyadipyl-CoA + NAD(+)  (intracellular)
   Genes: Dret_0345 or MetaCyc_GHRJ_348_MONOMER

5. acetaldehyde:NAD+ oxidoreductase (CoA-acetylating), EC 1.2.1.10
   H(+) + NADH(2-) + acetyl-CoA(4-) <-> CoA + acetaldehyde + NAD(+)  (intracellular)

6. L-Phenylalanine:oxygen oxidoreductase (deaminating), EC 1.4.3.2
   H2O + dioxygen + L-phenylalanine <-> NH4(+) + keto-phenylpyruvate + hydrogen peroxide  (intracellular)
   Genes: Dret_0079 or Dret_2027 or Dret_2197

7. L-phenylalanine:pyruvate aminotransferase, EC 2.6.1.58
   pyruvate + L-phenylalanine <-> keto-phenylpyruvate + L-alanine zwitterion  (intracellular)
   Genes: Dret_0079 or Dret_2027 or Dret_2197

8. 2-oxepin-2(3H)-ylideneacetyl-CoA hydrolyase, EC 3.7.1.16
   H2O + oxepin-CoA <-> 3-oxo-5,6-dehydrosuberyl-CoA semialdehyde  (intracellular)
   Genes: MetaCyc_GHRJ_131_MONOMER

9. 3-oxo-5,6-dehydrosuberyl-CoA semialdehyde:NADP+ oxidoreductase, EC 1.17.1.7
   H2O + 3-oxo-5,6-dehydrosuberyl-CoA semialdehyde + NADP(+) <-> 2 H(+) + 3-oxo-5,6-dehydrosuberyl-CoA + NADPH  (intracellular)
   Genes: MetaCyc_GHRJ_131_MONOMER

10. 2-(1,2-epoxy-1,2-dihydrophenyl)acetyl-CoA isomerase, EC 5.3.3.18
   oxepin-CoA <-> 2-(1,2-epoxy-1,2-dihydrophenyl)acetyl-CoA  (intracellular)

11. phenylacetyl-CoA:oxygen oxidoreductase (1,2-epoxidizing), EC 1.14.13.149
   H2O + 2-(1,2-epoxy-1,2-dihydrophenyl)acetyl-CoA + NADP(+) <-> H(+) + dioxygen + phenylacetyl-CoA(4-) + NADPH  (intracellular)

12. Phenylacetate:CoA ligase, EC 6.2.1.-, 6.2.1.30
   diphosphate(3-) + AMP + phenylacetyl-CoA(4-) <-> CoA + ATP + phenylacetate  (intracellular)
   Genes: Dret_0387 or Dret_0460 or Dret_1139 or Dret_2408 or Dret_2432 or MetaCyc_GHRJ_463_MONOMER or MetaCyc_GHRJ_1156_MONOMER or MetaCyc_GHRJ_1163_MONOMER or MetaCyc_GHRJ_2466_MONOMER or MetaCyc_GHRJ_2490_MONOMER

Genes: Dret_0387, Dret_0460, Dret_1139, Dret_2408, Dret_2432, MetaCyc_GHRJ_463_MONOMER, MetaCyc_GHRJ_1156_MONOMER, MetaCyc_GHRJ_1163_MONOMER, MetaCyc_GHRJ_2466_MONOMER, MetaCyc_GHRJ_2490_MONOMER, Dret_2197, Dret_0079, Dret_2027, MetaCyc_GHRJ_1168_MONOMER, MetaCyc_GHRJ_2070_MONOMER, Dret_1208, Dret_0345, MetaCyc_GHRJ_348_MONOMER, MetaCyc_GHRJ_131_MONOMER

Subsystem: Phenylalanine metabolism